Cysteine and methionine metabolism in Lacticaseibacillus paracasei subsp. tolerans Lpl14
Subsystem of Lactobacillus paracasei subsp. tolerans Lpl14 (Tjmoutinho/Lactobacillus), a genome-scale metabolic model of Lacticaseibacillus paracasei subsp. tolerans Lpl14. It holds 10 reactions and 12 genes.
The model file names no subsystems; reactions are grouped by the subsystem or pathway that their identifiers have in BiGG, VMH, KEGG or MetaCyc, so a group may be only a fragment of its pathway.

1. Methylthioadenosine methylthioribohydrolase, EC 3.2.2.16, 3.2.2.9
   H2O + 5-Methylthioadenosine <-> Adenine + 5-Methylthio-D-ribose  (cytosol)
   Genes: 1256229_._3_._peg_._2908 and 1256229_._3_._peg_._2908

2. S-Adenosyl-L-homocysteine homocysteinylribohydrolase, EC 3.2.2.9
   H2O + S-Adenosyl-homocysteine <-> Adenine + S-Ribosylhomocysteine  (cytosol)
   Genes: 1256229_._3_._peg_._2908 and 1256229_._3_._peg_._2908

3. 3-Mercaptolactate:NAD+ oxidoreductase, EC 1.1.1.27
   NAD + 3-Mercaptolactate <-> NADH + H+ + Mercaptopyruvate  (cytosol)
   Genes: 1256229_._3_._peg_._1605 or 1256229_._3_._peg_._2678 or 1256229_._3_._peg_._271 or 1256229_._3_._peg_._327

4. S-Adenosyl-L-homocysteine hydrolase, EC 3.3.1.1
   H2O + S-Adenosyl-homocysteine <-> Homocysteine + Adenosine  (cytosol)
   Genes: 1256229_._3_._peg_._611

5. 5-Methyltetrahydropteroyltri-L-glutamate:L-homocysteine S-methyltransferase, EC 2.1.1.14
   Homocysteine + 5-Methyltetrahydropteroyltri-L-glutamate <-> L-Methionine + Tetrahydropteroyltri-L-glutamate  (cytosol)
   Genes: 1256229_._3_._peg_._1615

6. ATP:L-methionine S-adenosyltransferase, EC 2.5.1.6
   H2O + ATP + L-Methionine -> Phosphate + PPi + S-Adenosyl-L-methionine + H+  (cytosol)
   Genes: 1256229_._3_._peg_._2963

7. 5-Methyltetrahydrofolate:L-homocysteine S-methyltransferase, EC 2.1.1.13
   Homocysteine + 5-Methyltetrahydrofolate -> L-Methionine + Tetrahydrofolate  (cytosol)

8. Succinyl-CoA:L-homoserine O-succinyltransferase, EC 2.3.1.46
   Succinyl-CoA + L-Homoserine -> CoA + O-Succinyl-L-homoserine  (cytosol)
   Genes: 1256229_._3_._peg_._535

9. O3-acetyl-L-serine:hydrogen-sulfide 2-amino-2-carboxyethyltransferase, EC 2.5.1.47, 2.5.1.65
   H2S + O-Acetyl-L-serine -> Acetate + L-Cysteine  (cytosol)
   Genes: 1256229_._3_._peg_._536

10. L-Cysteine hydrogen-sulfide-lyase (deaminating; pyruvate-forming), EC 4.1.99.1, 4.4.1.1, 4.4.1.28
   H2O + L-Cysteine -> NH3 + Pyruvate + H+ + H2S  (cytosol)
   Genes: 1256229_._3_._peg_._1636 or 1256229_._3_._peg_._1907